Carnitine shuttle (mitochondrial) in an organism or community that the file does not name
Subsystem of workspaceTestingODEs20thAug (franciscozorrilla/Chalmers-iGEM2018), a genome-scale metabolic model of an organism or community that the file does not name. It holds 110 reactions.

1. HMR_0161, EC 2.3.1.7
   CoA + O-butanoylcarnitine <=> butyryl-CoA + L-carnitine  (mitochondria)

2. HMR_0160
   L-carnitine [cytosol] + O-butanoylcarnitine [mitochondria] <=> L-carnitine [mitochondria] + O-butanoylcarnitine [cytosol]

3. HMR_0162
   L-carnitine [mitochondria] + L-octanoylcarnitine [cytosol] <=> L-carnitine [cytosol] + L-octanoylcarnitine [mitochondria]

4. HMR_2592
   L-carnitine [mitochondria] + O-acetylcarnitine [cytosol] <=> L-carnitine [cytosol] + O-acetylcarnitine [mitochondria]

5. HMR_2596
   L-carnitine [cytosol] + O-propanoylcarnitine [mitochondria] <=> L-carnitine [mitochondria] + O-propanoylcarnitine [cytosol]

6. HMR_0163, EC 2.3.1.137
   CoA + L-octanoylcarnitine <=> L-carnitine + octanoyl-CoA  (mitochondria)

7. HMR_2593, EC 2.3.1.7
   CoA + O-acetylcarnitine <=> acetyl-CoA + L-carnitine  (mitochondria)

8. HMR_2598, EC 2.3.1.7
   CoA + O-propanoylcarnitine <=> L-carnitine + propanoyl-CoA  (mitochondria)

9. HMR_2600
   L-carnitine [mitochondria] + malonyl-carnitin [cytosol] <=> L-carnitine [cytosol] + malonyl-carnitin [mitochondria]

10. HMR 2603 (HMR_2603)
   dodecanoylcarnitine [mitochondria] + L-carnitine [cytosol] <=> dodecanoylcarnitine [cytosol] + L-carnitine [mitochondria]

11. HMR_2601, EC 2.3.1.7
   CoA + malonyl-carnitin <=> L-carnitine + malonyl-CoA  (mitochondria)

12. Carnitine O-Acetyltransferase (HMR_2604), EC 2.3.1.7
   CoA + dodecanoylcarnitine <=> lauroyl-CoA + L-carnitine  (mitochondria)

13. HMR_2606
   L-carnitine [cytosol] + tridecanoylcarnitine [mitochondria] <=> L-carnitine [mitochondria] + tridecanoylcarnitine [cytosol]

14. HMR_2607, EC 2.3.1.7
   CoA + tridecanoylcarnitine <=> L-carnitine + tridecanoyl-CoA  (mitochondria)

15. HMR 2609 (HMR_2609)
   L-carnitine [cytosol] + tetradecanoylcarnitine [mitochondria] <=> L-carnitine [mitochondria] + tetradecanoylcarnitine [cytosol]

16. Carnitine O-Acetyltransferase (HMR_2610), EC 2.3.1.7
   CoA + tetradecanoylcarnitine <=> L-carnitine + myristoyl-CoA  (mitochondria)

17. HMR_2612
   L-carnitine [cytosol] + tetradecenoylcarnitine(5) [mitochondria] <=> L-carnitine [mitochondria] + tetradecenoylcarnitine(5) [cytosol]

18. Carnitine O-Acetyltransferase (HMR_2613), EC 2.3.1.7
   (9E)-tetradecenoyl-CoA + L-carnitine <=> CoA + tetradecenoylcarnitine(5)  (mitochondria)

19. HMR_2616
   L-carnitine [cytosol] + tetradecenoylcarnitine(7) [mitochondria] <=> L-carnitine [mitochondria] + tetradecenoylcarnitine(7) [cytosol]

20. HMR_2618, EC 2.3.1.7
   (7Z)-tetradecenoyl-CoA + L-carnitine <=> CoA + tetradecenoylcarnitine(7)  (mitochondria)

21. HMR 2621 (HMR_2621)
   L-carnitine [cytosol] + tetradecenoylcarnitine(9) [mitochondria] <=> L-carnitine [mitochondria] + tetradecenoylcarnitine(9) [cytosol]

22. Carnitine O-Acetyltransferase (HMR_2622), EC 2.3.1.7
   5-tetradecenoyl-CoA + L-carnitine <=> CoA + tetradecenoylcarnitine(9)  (mitochondria)

23. HMR 2624 (HMR_2624)
   L-carnitine [cytosol] + pentadecanoylcarnitine [mitochondria] <=> L-carnitine [mitochondria] + pentadecanoylcarnitine [cytosol]

24. HMR_2625, EC 2.3.1.7
   CoA + pentadecanoylcarnitine <=> L-carnitine + pentadecanoyl-CoA  (mitochondria)

25. HMR_2629
   L-carnitine [cytosol] + L-palmitoylcarnitine [mitochondria] <=> L-carnitine [mitochondria] + L-palmitoylcarnitine [cytosol]

26. HMR_2630, EC 2.3.1.7
   CoA + L-palmitoylcarnitine <=> L-carnitine + palmitoyl-CoA  (mitochondria)

27. HMR 2634 (HMR_2634)
   hexadecenoylcarnitine(9) [mitochondria] + L-carnitine [cytosol] <=> hexadecenoylcarnitine(9) [cytosol] + L-carnitine [mitochondria]

28. Carnitine O-Acetyltransferase (HMR_2635), EC 2.3.1.7
   7-hexadecenoyl-CoA + L-carnitine <=> CoA + hexadecenoylcarnitine(9)  (mitochondria)

29. HMR_2638
   L-carnitine [cytosol] + palmitoleoyl-carnitine [mitochondria] <=> L-carnitine [mitochondria] + palmitoleoyl-carnitine [cytosol]

30. HMR_2640, EC 2.3.1.7
   CoA + palmitoleoyl-carnitine <=> L-carnitine + palmitoleoyl-CoA  (mitochondria)

31. HMR 2644 (HMR_2644)
   heptadecanoylcarnitine [mitochondria] + L-carnitine [cytosol] <=> heptadecanoylcarnitine [cytosol] + L-carnitine [mitochondria]

32. HMR_2646, EC 2.3.1.7
   CoA + heptadecanoylcarnitine <=> heptadecanoyl-CoA + L-carnitine  (mitochondria)

33. HMR 2649 (HMR_2649)
   heptadecenoylcarnitine(7) [mitochondria] + L-carnitine [cytosol] <=> heptadecenoylcarnitine(7) [cytosol] + L-carnitine [mitochondria]

34. Carnitine O-Acetyltransferase (HMR_2650), EC 2.3.1.7
   (10Z)-heptadecenoyl-CoA + L-carnitine <=> CoA + heptadecenoylcarnitine(7)  (mitochondria)

35. HMR 2652 (HMR_2652)
   heptadecenoylcarnitine(8) [mitochondria] + L-carnitine [cytosol] <=> heptadecenoylcarnitine(8) [cytosol] + L-carnitine [mitochondria]

36. Carnitine O-Acetyltransferase (HMR_2653), EC 2.3.1.7
   9-heptadecenoyl-CoA + L-carnitine <=> CoA + heptadecenoylcarnitine(8)  (mitochondria)

37. HMR_2655
   L-carnitine [cytosol] + stearoylcarnitine [mitochondria] <=> L-carnitine [mitochondria] + stearoylcarnitine [cytosol]

38. HMR_2656, EC 2.3.1.7
   CoA + stearoylcarnitine <=> L-carnitine + stearoyl-CoA  (mitochondria)

39. HMR_2658
   L-carnitine [cytosol] + octadecenoylcarnitine(5) [mitochondria] <=> L-carnitine [mitochondria] + octadecenoylcarnitine(5) [cytosol]

40. Carnitine O-Acetyltransferase (HMR_2659), EC 2.3.1.7
   (13Z)-octadecenoyl-CoA + L-carnitine <=> CoA + octadecenoylcarnitine(5)  (mitochondria)

41. HMR 2661 (HMR_2661)
   L-carnitine [cytosol] + octadecenoylcarnitine(7) [mitochondria] <=> L-carnitine [mitochondria] + octadecenoylcarnitine(7) [cytosol]

42. HMR_2662, EC 2.3.1.7
   CoA + octadecenoylcarnitine(7) <=> cis-vaccenoyl-CoA + L-carnitine  (mitochondria)

43. HMR_2664
   L-carnitine [cytosol] + L-oleoylcarnitine [mitochondria] <=> L-carnitine [mitochondria] + L-oleoylcarnitine [cytosol]

44. HMR_2665, EC 2.3.1.7
   CoA + L-oleoylcarnitine <=> L-carnitine + oleoyl-CoA  (mitochondria)

45. HMR 2667 (HMR_2667)
   (9E)-octadecenoylcarnitine [cytosol] + L-carnitine [mitochondria] <=> (9E)-octadecenoylcarnitine [mitochondria] + L-carnitine [cytosol]

46. Carnitine O-Acetyltransferase (HMR_2668), EC 2.3.1.7
   (9E)-octadecenoyl-CoA + L-carnitine <=> (9E)-octadecenoylcarnitine + CoA  (mitochondria)

47. HMR 2670 (HMR_2670)
   L-carnitine [cytosol] + octadecenoylcarnitine(11) [mitochondria] <=> L-carnitine [mitochondria] + octadecenoylcarnitine(11) [cytosol]

48. Carnitine O-Acetyltransferase (HMR_2671), EC 2.3.1.7
   (7Z)-octadecenoyl-CoA + L-carnitine <=> CoA + octadecenoylcarnitine(11)  (mitochondria)

49. HMR 2673 (HMR_2673)
   (6Z,9Z)-octadecadienoylcarnitine [cytosol] + L-carnitine [mitochondria] <=> (6Z,9Z)-octadecadienoylcarnitine [mitochondria] + L-carnitine [cytosol]

50. HMR_2674, EC 2.3.1.7
   (6Z,9Z)-octadecadienoyl-CoA + L-carnitine <=> (6Z,9Z)-octadecadienoylcarnitine + CoA  (mitochondria)

51. HMR 2676 (HMR_2676)
   L-carnitine [cytosol] + nonadecanoylcarnitine [mitochondria] <=> L-carnitine [mitochondria] + nonadecanoylcarnitine [cytosol]

52. Carnitine O-Acetyltransferase (HMR_2677), EC 2.3.1.7
   CoA + nonadecanoylcarnitine <=> L-carnitine + nonadecanoyl-CoA  (mitochondria)

53. HMR 2679 (HMR_2679)
   eicosanoylcarnitine [mitochondria] + L-carnitine [cytosol] <=> eicosanoylcarnitine [cytosol] + L-carnitine [mitochondria]

54. HMR_2680, EC 2.3.1.7
   CoA + eicosanoylcarnitine <=> eicosanoyl-CoA + L-carnitine  (mitochondria)

55. HMR 2682 (HMR_2682)
   eicosenoylcarnitine(7) [mitochondria] + L-carnitine [cytosol] <=> eicosenoylcarnitine(7) [cytosol] + L-carnitine [mitochondria]

56. Carnitine O-Acetyltransferase (HMR_2683), EC 2.3.1.7
   (13Z)-eicosenoyl-CoA + L-carnitine <=> CoA + eicosenoylcarnitine(7)  (mitochondria)

57. HMR 2685 (HMR_2685)
   eicosenoylcarnitine(9) [mitochondria] + L-carnitine [cytosol] <=> eicosenoylcarnitine(9) [cytosol] + L-carnitine [mitochondria]

58. Carnitine O-Acetyltransferase (HMR_2686), EC 2.3.1.7
   (11Z)-eicosenoyl-CoA + L-carnitine <=> CoA + eicosenoylcarnitine(9)  (mitochondria)

59. HMR 2688 (HMR_2688)
   eicosenoylcarnitine(11) [mitochondria] + L-carnitine [cytosol] <=> eicosenoylcarnitine(11) [cytosol] + L-carnitine [mitochondria]

60. Carnitine O-Acetyltransferase (HMR_2689), EC 2.3.1.7
   9-eicosenoyl-CoA + L-carnitine <=> CoA + eicosenoylcarnitine(11)  (mitochondria)

61. HMR 2691 (HMR_2691)
   (8Z,11Z)-eicosadienoylcarnitine [cytosol] + L-carnitine [mitochondria] <=> (8Z,11Z)-eicosadienoylcarnitine [mitochondria] + L-carnitine [cytosol]

62. Carnitine O-Acetyltransferase (HMR_2692), EC 2.3.1.7
   (8Z,11Z)-eicosadienoyl-CoA + L-carnitine <=> (8Z,11Z)-eicosadienoylcarnitine + CoA  (mitochondria)

63. HMR 2695 (HMR_2695)
   (5Z,8Z,11Z)-eicosatrienoylcarnitine [cytosol] + L-carnitine [mitochondria] <=> (5Z,8Z,11Z)-eicosatrienoylcarnitine [mitochondria] + L-carnitine [cytosol]

64. Carnitine O-Acetyltransferase (HMR_2697), EC 2.3.1.7
   (5Z,8Z,11Z)-eicosatrienoyl-CoA + L-carnitine <=> (5Z,8Z,11Z)-eicosatrienoylcarnitine + CoA  (mitochondria)

65. HMR 2700 (HMR_2700)
   heneicosanoylcarnitine [mitochondria] + L-carnitine [cytosol] <=> heneicosanoylcarnitine [cytosol] + L-carnitine [mitochondria]

66. Carnitine O-Acetyltransferase (HMR_2701), EC 2.3.1.7
   CoA + heneicosanoylcarnitine <=> heneicosanoyl-CoA + L-carnitine  (mitochondria)

67. HMR 2703 (HMR_2703)
   docosanoylcarnitine [mitochondria] + L-carnitine [cytosol] <=> docosanoylcarnitine [cytosol] + L-carnitine [mitochondria]

68. Carnitine O-Acetyltransferase (HMR_2704), EC 2.3.1.7
   CoA + docosanoylcarnitine <=> docosanoyl-CoA + L-carnitine  (mitochondria)

69. HMR 2706 (HMR_2706)
   docosenoylcarnitine [mitochondria] + L-carnitine [cytosol] <=> docosenoylcarnitine [cytosol] + L-carnitine [mitochondria]

70. Carnitine O-Acetyltransferase (HMR_2707), EC 2.3.1.7
   (13Z)-docosenoyl-CoA + L-carnitine <=> CoA + docosenoylcarnitine  (mitochondria)

71. HMR 2709 (HMR_2709)
   docosenoylcarnitine(11) [mitochondria] + L-carnitine [cytosol] <=> docosenoylcarnitine(11) [cytosol] + L-carnitine [mitochondria]

72. Carnitine O-Acetyltransferase (HMR_2710), EC 2.3.1.7
   (11Z)-docosenoyl-CoA + L-carnitine <=> CoA + docosenoylcarnitine(11)  (mitochondria)

73. HMR 2712 (HMR_2712)
   L-carnitine [cytosol] + octadecatrienoylcarnitine [mitochondria] <=> L-carnitine [mitochondria] + octadecatrienoylcarnitine [cytosol]

74. Carnitine O-Acetyltransferase (HMR_2713), EC 2.3.1.7
   CoA + octadecatrienoylcarnitine <=> L-carnitine + linolenoyl-CoA  (mitochondria)

75. HMR 2715 (HMR_2715)
   (6Z,9Z,12Z,15Z)-octadecatetraenoylcarnitine [cytosol] + L-carnitine [mitochondria] <=> (6Z,9Z,12Z,15Z)-octadecatetraenoylcarnitine [mitochondria] + L-carnitine [cytosol]

76. HMR_2716, EC 2.3.1.7
   (6Z,9Z,12Z,15Z)-octadecatetraenoyl-CoA + L-carnitine <=> (6Z,9Z,12Z,15Z)-octadecatetraenoylcarnitine + CoA  (mitochondria)

77. HMR 2718 (HMR_2718)
   (8Z,11Z,14Z,17Z)-eicosatetraenoylcarnitine [cytosol] + L-carnitine [mitochondria] <=> (8Z,11Z,14Z,17Z)-eicosatetraenoylcarnitine [mitochondria] + L-carnitine [cytosol]

78. HMR_2719, EC 2.3.1.7
   (8Z,11Z,14Z,17Z)-eicosatetraenoyl-CoA + L-carnitine <=> (8Z,11Z,14Z,17Z)-eicosatetraenoylcarnitine + CoA  (mitochondria)

79. HMR 2722 (HMR_2722)
   (5Z,8Z,11Z,14Z,17Z)-eicosapentaenoylcarnitine [cytosol] + L-carnitine [mitochondria] <=> (5Z,8Z,11Z,14Z,17Z)-eicosapentaenoylcarnitine [mitochondria] + L-carnitine [cytosol]

80. HMR_2724, EC 2.3.1.7
   (5Z,8Z,11Z,14Z,17Z)-eicosapentaenoyl-CoA + L-carnitine <=> (5Z,8Z,11Z,14Z,17Z)-eicosapentaenoylcarnitine + CoA  (mitochondria)

81. HMR 2727 (HMR_2727)
   (7Z,10Z,13Z,16Z,19Z)-docosapentaenoylcarnitine [cytosol] + L-carnitine [mitochondria] <=> (7Z,10Z,13Z,16Z,19Z)-docosapentaenoylcarnitine [mitochondria] + L-carnitine [cytosol]

82. HMR_2729, EC 2.3.1.7
   (7Z,10Z,13Z,16Z,19Z)-docosapentaenoyl-CoA + L-carnitine <=> (7Z,10Z,13Z,16Z,19Z)-docosapentaenoylcarnitine + CoA  (mitochondria)

83. HMR 2731 (HMR_2731)
   docosahexaenoylcarnitine [mitochondria] + L-carnitine [cytosol] <=> docosahexaenoylcarnitine [cytosol] + L-carnitine [mitochondria]

84. HMR_2732, EC 2.3.1.7
   (4Z,7Z,10Z,13Z,16Z,19Z)-docosahexaenoyl-CoA + L-carnitine <=> CoA + docosahexaenoylcarnitine  (mitochondria)

85. HMR 2734 (HMR_2734)
   (11Z,14Z,17Z)-eicosatrienoylcarnitine [cytosol] + L-carnitine [mitochondria] <=> (11Z,14Z,17Z)-eicosatrienoylcarnitine [mitochondria] + L-carnitine [cytosol]

86. Carnitine O-Acetyltransferase (HMR_2735), EC 2.3.1.7
   (11Z,14Z,17Z)-eicosatrienoyl-CoA + L-carnitine <=> (11Z,14Z,17Z)-eicosatrienoylcarnitine + CoA  (mitochondria)

87. HMR 2737 (HMR_2737)
   13,16,19-docosatrienoylcarnitine [cytosol] + L-carnitine [mitochondria] <=> 13,16,19-docosatrienoylcarnitine [mitochondria] + L-carnitine [cytosol]

88. Carnitine O-Acetyltransferase (HMR_2738), EC 2.3.1.7
   13,16,19-docosatrienoyl-CoA + L-carnitine <=> 13,16,19-docosatrienoylcarnitine + CoA  (mitochondria)

89. HMR 2740 (HMR_2740)
   10,13,16,19-docosatetraenoylcarnitine [cytosol] + L-carnitine [mitochondria] <=> 10,13,16,19-docosatetraenoylcarnitine [mitochondria] + L-carnitine [cytosol]

90. Carnitine O-Acetyltransferase (HMR_2741), EC 2.3.1.7
   10,13,16,19-docosatetraenoyl-CoA + L-carnitine <=> 10,13,16,19-docosatetraenoylcarnitine + CoA  (mitochondria)

91. HMR_2744
   L-carnitine [cytosol] + linoleic-carnitine [mitochondria] <=> L-carnitine [mitochondria] + linoleic-carnitine [cytosol]

92. HMR_2745, EC 2.3.1.7
   CoA + linoleic-carnitine <=> L-carnitine + linoleoyl-CoA  (mitochondria)

93. HMR_2748
   gamma-linolenoylcarnitine [mitochondria] + L-carnitine [cytosol] <=> gamma-linolenoylcarnitine [cytosol] + L-carnitine [mitochondria]

94. HMR_2750, EC 2.3.1.7
   CoA + gamma-linolenoylcarnitine <=> gamma-linolenoyl-CoA + L-carnitine  (mitochondria)

95. HMR 2753 (HMR_2753)
   eicosatrienoylcarnitine [mitochondria] + L-carnitine [cytosol] <=> eicosatrienoylcarnitine [cytosol] + L-carnitine [mitochondria]

96. HMR_2754, EC 2.3.1.7
   CoA + eicosatrienoylcarnitine <=> dihomo-gamma-linolenoyl-CoA + L-carnitine  (mitochondria)

97. HMR 2757 (HMR_2757)
   arachidonyl-carnitine [mitochondria] + L-carnitine [cytosol] <=> arachidonyl-carnitine [cytosol] + L-carnitine [mitochondria]

98. HMR_2758, EC 2.3.1.7
   arachidonyl-carnitine + CoA <=> arachidonyl-CoA + L-carnitine  (mitochondria)

99. HMR 2760 (HMR_2760)
   L-carnitine [cytosol] + ocosatetraenoylcarnitine [mitochondria] <=> L-carnitine [mitochondria] + ocosatetraenoylcarnitine [cytosol]

100. HMR_2761, EC 2.3.1.7
   (7Z,10Z,13Z,16Z)-docosatetraenoyl-CoA + L-carnitine <=> CoA + ocosatetraenoylcarnitine  (mitochondria)

101. HMR 2764 (HMR_2764)
   (4Z,7Z,10Z,13Z,16Z)-docosapentaenoylcarnitine [cytosol] + L-carnitine [mitochondria] <=> (4Z,7Z,10Z,13Z,16Z)-docosapentaenoylcarnitine [mitochondria] + L-carnitine [cytosol]

102. HMR_2766, EC 2.3.1.7
   (4Z,7Z,10Z,13Z,16Z)-docosapentaenoyl-CoA + L-carnitine <=> (4Z,7Z,10Z,13Z,16Z)-docosapentaenoylcarnitine + CoA  (mitochondria)

103. HMR 2769 (HMR_2769)
   eicosadienoylcarnitine [mitochondria] + L-carnitine [cytosol] <=> eicosadienoylcarnitine [cytosol] + L-carnitine [mitochondria]

104. Carnitine O-Acetyltransferase (HMR_2770), EC 2.3.1.7
   (11Z,14Z)-eicosadienoyl-CoA + L-carnitine <=> CoA + eicosadienoylcarnitine  (mitochondria)

105. HMR 2772 (HMR_2772)
   (13Z,16Z)-docosadienoylcarnitine [cytosol] + L-carnitine [mitochondria] <=> (13Z,16Z)-docosadienoylcarnitine [mitochondria] + L-carnitine [cytosol]

106. Carnitine O-Acetyltransferase (HMR_2773), EC 2.3.1.7
   (13Z,16Z)-docosadienoyl-CoA + L-carnitine <=> (13Z,16Z)-docosadienoylcarnitine + CoA  (mitochondria)

107. HMR 2775 (HMR_2775)
   10,13,16-docosatrienoylcarnitine [cytosol] + L-carnitine [mitochondria] <=> 10,13,16-docosatrienoylcarnitine [mitochondria] + L-carnitine [cytosol]

108. Carnitine O-Acetyltransferase (HMR_2776), EC 2.3.1.7
   10,13,16-docosatrienoyl-CoA + L-carnitine <=> 10,13,16-docosatrienoylcarnitine + CoA  (mitochondria)

109. HMR 3520 (HMR_3520)
   4,8-dimethylnonanoylcarnitine [cytosol] + L-carnitine [mitochondria] <=> 4,8-dimethylnonanoylcarnitine [mitochondria] + L-carnitine [cytosol]

110. HMR_3519
   4(R),8-dimethyl-nonanoyl-CoA + L-carnitine <=> 4,8-dimethylnonanoylcarnitine + CoA  (mitochondria)